One subsystem of Sinorhizobium meliloti 1021 SEED model (ModelSEED/ProjectNotebooks), a genome-scale metabolic model of Sinorhizobium meliloti 1021: 4 reactions and 5 genes.

reaction | equation | compartment | EC | gene rule | PMID
(S)-3-Hydroxybutanoyl-CoA:NAD+ oxidoreductase | NAD + (S)-3-Hydroxybutyryl-CoA <=> NADH + H+ + Acetoacetyl-CoA | cytosol | 1.1.1.35 | peg.3939 | -
(R)-3-Hydroxybutanoyl-CoA:NADP+ oxidoreductase | NADP + (R)-3-Hydroxybutanoyl-CoA <=> NADPH + H+ + Acetoacetyl-CoA | cytosol | 1.1.1.36 | peg.4555 | -
(S)-3-Hydroxybutanoyl-CoA 3-epimerase | (S)-3-Hydroxybutyryl-CoA <=> (R)-3-Hydroxybutanoyl-CoA | cytosol | 5.1.2.3 | peg.1826 | -
(3R)-3-Hydroxybutanoyl-CoA hydro-lyase | (R)-3-Hydroxybutanoyl-CoA <=> H2O + Crotonyl-CoA | cytosol | 4.2.1.55 | (peg.4597) or (peg.769) | -

Subsystem: Acetyl-CoA fermentation to Butyrate